Arginine and proline metabolism in Bacillus cereus Rock1 15
Subsystem of AGORA2 Bacillus cereus Rock1 15, a genome-scale metabolic model of Bacillus cereus Rock1 15, version 2.01. It holds 48 reactions and 84 genes.

1. 5-deoxyadenosine nuclosidase
   5-Deoxyadenosine + Water -> 5-deoxyribose + Adenine  (cytosol)

2. acetylornithine transaminase, EC 2.6.1.11
   N(2)-acetyl-L-ornithine + 2-Oxoglutarate <-> 2-acetamido-5-oxopentanoate + L-glutamate  (cytosol)
   Genes: 526982.3.5314_7.peg
   MetaNetX MNXR30610

3. glutamate 5-kinase, EC 2.7.2.11
   ATP + L-glutamate -> ADP + L-Glutamate 5-phosphate  (cytosol)
   Genes: 526982.3.4125.peg
   MetaNetX MNXR32778

4. Glutamate-5-semialdehyde dehydrogenase, reversible, EC 1.2.1.41
   L-Glutamate 5-phosphate + proton + Nicotinamide adenine dinucleotide phosphate - reduced <-> L-Glutamate 5-semialdehyde + Nicotinamide adenine dinucleotide phosphate + hydrogenphosphate  (cytosol)
   Genes: 526982.3.4124.peg
   MetaNetX MNXR2454

5. ornithine transacetylase, EC 2.3.1.35
   N(2)-acetyl-L-ornithine + L-glutamate <-> N-acetyl-L-glutamate(2-) + Ornithine  (cytosol)
   Genes: 526982.3.3352_17.peg
   MetaNetX MNXR32051

6. acetylglutamate kinase, EC 2.7.2.8
   N-acetyl-L-glutamate(2-) + ATP -> N-acetyl-L-gamma-glutamyl phosphate(3-) + ADP  (cytosol)
   Genes: 526982.3.5313_19_1.peg
   MetaNetX MNXR382

7. L-Arginine:glycine amidinotransferase
   4-Aminobutanoate + L-arginine <-> 4-Guanidinobutanoate + Ornithine  (cytosol)
   Genes: BCERE0018_RS15615 or BCERE0018_RS03120 or WP_000667670.1

8. ornithine cyclodeaminase, EC 4.3.1.12
   Ornithine -> Ammonium + L-proline  (cytosol)
   Genes: 526982.3.2038.peg
   MetaNetX MNXR83536

9. L-ProlineNADP+ 5-oxidoreductase, EC 1.5.1.2
   Nicotinamide adenine dinucleotide phosphate + L-proline <-> 1-Pyrroline-5-carboxylate + 2 proton + Nicotinamide adenine dinucleotide phosphate - reduced  (cytosol)
   Genes: (WP_001041291.1 or BCERE0018_RS19710 or WP_000360723.1 or BCERE0018_RS00925 or BCERE0018_RS13830 or WP_000027249.1 or WP_000956253.1 or BCERE0018_RS14465) or BCERE0018_RS20695
   MetaNetX MNXR7299

10. L-Proline,2-oxoglutarate:oxygen oxidoreductase (4-hydroxylating), EC 1.14.11.2
   2-Oxoglutarate + O2 + L-proline -> trans-4-hydroxy-L-proline + Carbon dioxide + Succinate  (cytosol)
   Genes: BCERE0018_RS20225
   MetaNetX MNXR84019

11. trans-4-Hydroxy-L-proline 2-epimerase, EC 5.1.1.8
   trans-4-hydroxy-L-proline <-> cis-4-Hydroxy-D-proline  (cytosol)
   Genes: BCERE0018_RS13085
   MetaNetX MNXR85052

12. cis-4-Hydroxy-D-proline:oxygen oxidoreductase (deaminating), EC 1.4.3.3
   cis-4-Hydroxy-D-proline + O2 -> 1-Pyrroline-4-hydroxy-2-carboxylate + Hydrogen peroxide + proton  (cytosol)
   Genes: BCERE0018_RS13090
   MetaNetX MNXR5468

13. 1-Pyrroline-4-hydroxy-2-carboxylate aminohydrolase (decyclizing), EC 3.5.4.22
   1-Pyrroline-4-hydroxy-2-carboxylate + Water + proton <-> 2,5-Dioxopentanoate + Ammonium  (cytosol)
   Genes: BCERE0018_RS13075 or (BCERE0018_RS15690 or BCERE0018_RS19580)
   MetaNetX MNXR93752

14. Proline dehydrogenase (trans-4-Hydroxy-L-proline), EC 1.5.99.8
   trans-4-hydroxy-L-proline + Flavin adenine dinucleotide oxidized <-> L-1-Pyrroline-3-hydroxy-5-carboxylate + Flavin adenine dinucleotide reduced + proton  (cytosol)
   Genes: BCERE0018_RS23510 or BCERE0018_RS24985
   MetaNetX MNXR85051

15. L-ProlineNAD+ 5-Oxidoreductase, EC 1.5.1.2, 1.5.99.8
   Nicotinamide adenine dinucleotide + L-proline -> 1-Pyrroline-5-carboxylate + 2 proton + Nicotinamide adenine dinucleotide - reduced  (cytosol)
   Genes: BCERE0018_RS14465 or WP_000956253.1 or WP_000027249.1 or BCERE0018_RS13830 or WP_000360723.1 or BCERE0018_RS00925 or BCERE0018_RS19710 or WP_001041291.1
   Rhea 14108; KEGG R01248; MetaNetX MNXR102303

16. Proline Dehydrogenase, EC 1.5.-.-, 1.5.99.8
   Flavin adenine dinucleotide oxidized + L-proline -> 1-Pyrroline-5-carboxylate + Flavin adenine dinucleotide reduced + proton  (cytosol)
   Genes: BCERE0018_RS23510
   KEGG R10507; MetaNetX MNXR103187

17. proline racemase, EC 5.1.1.4
   L-proline <-> D-proline  (cytosol)
   Genes: (WP_001025560.1 or WP_000868679.1) or BCERE0018_RS13085
   MetaNetX MNXR5681

18. ornithine transaminase, EC 2.6.1.13
   2-Oxoglutarate + Ornithine -> L-Glutamate 5-semialdehyde + L-glutamate  (cytosol)
   Genes: BCERE0018_RS05285
   MetaNetX MNXR32050

19. Adenosylmethionine Decarboxylase, EC 4.1.1.50
   S-Adenosyl-L-methionine + proton -> S-Adenosylmethioninamine + Carbon dioxide  (cytosol)
   Genes: BCERE0018_RS25245 or BCERE0018_RS21915
   Rhea 15984; KEGG R00178; MetaNetX MNXR95455

20. allophanate hydrolase, EC 3.5.1.54
   Allophanate + Water + 3 proton -> 2 Carbon dioxide + 2 Ammonium  (cytosol)
   Genes: BCERE0018_RS14325 and BCERE0018_RS14320
   MetaNetX MNXR81667

21. amidase, EC 3.5.1.4
   4-Guanidinobutanamide + Water -> 4-Guanidinobutanoate + Ammonium  (cytosol)
   Genes: BCERE0018_RS19185
   MetaNetX MNXR81677

22. amidase, EC 3.5.1.4
   Water + 2-Phenylacetamide -> Ammonium + phenylacetate  (cytosol)
   Genes: BCERE0018_RS19185
   MetaNetX MNXR81678

23. amidase, EC 3.5.1.4
   Acetamide + Water -> Acetate + Ammonium  (cytosol)
   Genes: BCERE0018_RS19185
   MetaNetX MNXR81680

24. amidase, EC 3.5.1.4
   Acrylamide + Water -> acrylate + Ammonium  (cytosol)
   Genes: BCERE0018_RS19185
   MetaNetX MNXR81681

25. Arginine deiminase, EC 3.5.3.6
   L-arginine + Water -> L-citrulline + Ammonium  (cytosol)
   Genes: (WP_000682331.1 or BCERE0018_RS01755) or (BCERE0018_RS01755 or WP_000682331.1)
   MetaNetX MNXR81722

26. arginine decarboxylase, EC 4.1.1.19
   L-arginine + proton -> agmatinium(2+) + Carbon dioxide  (cytosol)
   Genes: BCERE0018_RS18805 or WP_001075304.1 or WP_000084899.1
   MetaNetX MNXR778

27. Agmantine deiminase, EC 3.5.3.12
   agmatinium(2+) + Water -> N-Carbamoylputrescine + Ammonium  (cytosol)
   Genes: WP_000724488.1 or WP_000709186.1 or WP_001244185.1 or BCERE0018_RS28375
   MetaNetX MNXR81576

28. agmatinase, EC 3.5.3.11
   agmatinium(2+) + Water -> Putrescine + Urea  (cytosol)
   Genes: WP_001209831.1 or BCERE0018_RS25925
   MetaNetX MNXR558

29. Spermidine:putrescine 4-aminobutyltransferase
   Putrescine + Spermidine <-> trimethylenediaminium + Homospermidine  (cytosol)
   Genes: (WP_000103897.1 or BCERE0018_RS20330) or WP_000504783.1

30. Putrescine:putrescine 4-aminobutyltransferase (ammonia-forming)
   2 Putrescine <-> Homospermidine + Ammonium  (cytosol)
   Genes: WP_000103897.1 or BCERE0018_RS20330

31. Carbamate kinase, EC 2.7.2.2
   ATP + Carbon dioxide + Ammonium <-> ADP + Carbamoyl phosphate + 2 proton  (cytosol)
   Genes: BCERE0018_RS01740 or WP_000113951.1
   MetaNetX MNXR81878

32. N-acetylornithine carbamoyltransferase, EC 2.1.3.9
   N(2)-acetyl-L-ornithine + Carbamoyl phosphate -> N-Acetyl-L-citrulline + hydrogenphosphate  (cytosol)
   Genes: BCERE0018_RS17150 or WP_000193012.1 or BCERE0018_RS15625 or WP_000019766.1
   MetaNetX MNXR8742

33. Creatinine iminohydrolase
   creatinine + Water + proton <-> N-Methylhydantoin + Ammonium  (cytosol)
   Genes: BCERE0018_RS15695 or WP_000258858.1 or BCERE0018_RS19590

34. L-Erythro-4-Hydroxyglutamate:2-Oxoglutarate Aminotransferase, EC 2.6.1.1
   2-Oxoglutarate + erythro-4-hydroxy-L-glutamate(1-) -> 4-hydroxy-2-oxoglutarate(2-) + L-glutamate  (cytosol)
   Genes: BCERE0018_RS07240 or WP_000761571.1 or BCERE0018_RS14175 or BCERE0018_RS09085 or BCERE0018_RS17780
   MetaNetX MNXR33771

35. gamma-glutamyl-gamma aminobutyric acid dehydrogenase, EC 1.2.1.-
   gamma-glutamyl-gamma-butyraldehyde + Water + Nicotinamide adenine dinucleotide phosphate <-> gamma-glutamyl-gamma aminobutyric acid + 2 proton + Nicotinamide adenine dinucleotide phosphate - reduced  (cytosol)
   Genes: BCERE0018_RS10930 or WP_000414846.1 or WP_000591712.1 or BCERE0018_RS17995
   MetaNetX MNXR2598

36. gamma-glutamyl-gamma-aminobutyric acid hydrolase, EC 3.5.1.94
   gamma-glutamyl-gamma aminobutyric acid + Water -> 4-Aminobutanoate + L-glutamate  (cytosol)
   Genes: WP_002182961.1

37. Gamma-glutamyl-gamma aminobutyric acid dehydrogenase, NAD, EC 1.2.1.-
   gamma-glutamyl-gamma-butyraldehyde + Water + Nicotinamide adenine dinucleotide <-> gamma-glutamyl-gamma aminobutyric acid + 2 proton + Nicotinamide adenine dinucleotide - reduced  (cytosol)
   Genes: WP_000414846.1 or BCERE0018_RS17995 or WP_000591712.1 or BCERE0018_RS10930
   MetaNetX MNXR85589

38. Glutathionylspermidine synthetase, EC 6.3.1.8
   ATP + Reduced glutathione + Spermidine -> ADP + Glutathionylspermidine + proton + hydrogenphosphate  (cytosol)
   Genes: WP_000886566.1
   MetaNetX MNXR2823

39. S-Adenosyl-L-methionine:[myelin-basic-protein]-arginine N-omega methyltransferase
   S-Adenosyl-L-methionine + [Myeline basic protein] L-arginine <-> S-Adenosyl-L-homocysteine + proton + [Myeline basic protein] N(omega)-methyl-L-arginine  (cytosol)
   Genes: WP_000649674.1

40. methylthioadenosine nucleosidase, EC 3.2.2.16
   5-Methylthioadenosine + Water -> 5-Methylthio-D-ribose + Adenine  (cytosol)
   Genes: (BCERE0018_RS20915 or BCERE0018_RS11540 or BCERE0018_RS13250) and (WP_000859290.1 or WP_000151939.1 or BCERE0018_RS13250 or BCERE0018_RS20915 or BCERE0018_RS11540)
   MetaNetX MNXR3638

41. 5-methylthioribose kinase, EC 2.7.1.100
   5-Methylthio-D-ribose + ATP -> 5-Methylthio-5-deoxy-D-ribose 1-phosphate + ADP + proton  (cytosol)
   Genes: (BCERE0018_RS01895 or BCERE0018_RS19180) or WP_000033075.1
   MetaNetX MNXR3651

42. 5-Methylthioribose-1-Phosphate Isomerase, EC 5.3.1.23
   5-Methylthio-5-deoxy-D-ribose 1-phosphate <-> 5-Methylthio-5-deoxy-D-ribulose 1-phosphate  (cytosol)
   Genes: BCERE0018_RS01890 or BCERE0018_RS19175
   Rhea 19992; KEGG R04420; MetaNetX MNXR101759

43. 5-Methylthio-5-Deoxy-D-Ribulose 1-Phosphate Dehydratase, EC 4.2.1.109
   5-Methylthio-5-deoxy-D-ribulose 1-phosphate -> 2,3-diketo-5-methylthio-1-phosphopentane + Water  (cytosol)
   Genes: BCERE0018_RS19205
   Rhea 15552; KEGG R07392; MetaNetX MNXR101445

44. Nitric Oxide Synthase (Intermediate Forming), EC 1.14.13.39
   L-arginine + proton + Nicotinamide adenine dinucleotide phosphate - reduced + O2 -> Water + Nicotinamide adenine dinucleotide phosphate + N-(omega)-Hydroxyarginine  (cytosol)
   Genes: BCERE0018_RS25550 or WP_000047627.1
   MetaNetX MNXR102006

45. N-(omega)-Hydroxyarginine,NADPH:oxygen oxidoreductase (nitric-oxide-forming), EC 1.14.13.165
   Nicotinamide adenine dinucleotide phosphate - reduced + 2 N-(omega)-Hydroxyarginine + 2 O2 -> 2 L-citrulline + 2 Water + proton + Nicotinamide adenine dinucleotide phosphate + 2 Nitric oxide  (cytosol)
   Genes: WP_000047627.1 or BCERE0018_RS25550
   MetaNetX MNXR79457

46. Succinylarginine dihydrolase, EC 2.6.1.69
   2 Water + 2 proton + N2-Succinyl-L-arginine -> Carbon dioxide + 2 Ammonium + N2-Succinyl-L-ornithine  (cytosol)
   Genes: BCERE0018_RS01755 or WP_000682331.1
   MetaNetX MNXR84149

47. Spermidine acetyltransferase, EC 2.3.1.57
   Acetyl-CoA + Spermidine -> N(1)-acetylspermidinium(2+) + Coenzyme A + proton  (cytosol)
   Genes: WP_000076830.1 or BCERE0018_RS24495
   MetaNetX MNXR104491

48. Spermidine acetyltransferase (N8), EC 2.3.1.57, 2.6.1.29
   Acetyl-CoA + Spermidine -> Coenzyme A + proton + N(8)-acetylspermidinium(2+)  (cytosol)
   Genes: BCERE0018_RS24495 or WP_000076830.1
   MetaNetX MNXR104492

Genes: BCERE0018_RS13075, BCERE0018_RS15690, BCERE0018_RS19580, BCERE0018_RS13085, BCERE0018_RS13090, 526982.3.5313_19_1.peg, BCERE0018_RS17150, WP_000193012.1, BCERE0018_RS15625, WP_000019766.1, 526982.3.5314_7.peg, BCERE0018_RS25245, BCERE0018_RS21915, WP_000724488.1, WP_000709186.1, WP_001244185.1, BCERE0018_RS28375, WP_001209831.1, BCERE0018_RS25925, BCERE0018_RS14325, BCERE0018_RS14320, BCERE0018_RS19185, BCERE0018_RS15615, BCERE0018_RS03120, WP_000667670.1, WP_000682331.1, BCERE0018_RS01755, BCERE0018_RS18805, WP_001075304.1, WP_000084899.1, BCERE0018_RS01740, WP_000113951.1, BCERE0018_RS15695, WP_000258858.1, BCERE0018_RS19590, BCERE0018_RS07240, WP_000761571.1, BCERE0018_RS14175, BCERE0018_RS09085, BCERE0018_RS17780, 526982.3.4124.peg, BCERE0018_RS10930, WP_000414846.1, WP_000591712.1, BCERE0018_RS17995, WP_002182961.1, 526982.3.4125.peg, WP_000886566.1, WP_000649674.1, BCERE0018_RS19205, BCERE0018_RS20915, BCERE0018_RS11540, BCERE0018_RS13250, WP_000859290.1, WP_000151939.1, BCERE0018_RS01890, BCERE0018_RS19175, BCERE0018_RS01895, BCERE0018_RS19180, WP_000033075.1, BCERE0018_RS25550, WP_000047627.1, 526982.3.2038.peg, BCERE0018_RS05285, 526982.3.3352_17.peg, WP_001041291.1, BCERE0018_RS19710, WP_000360723.1, BCERE0018_RS00925, BCERE0018_RS13830, WP_000027249.1, WP_000956253.1, BCERE0018_RS14465, BCERE0018_RS20695, BCERE0018_RS20225, BCERE0018_RS23510, BCERE0018_RS24985, WP_001025560.1, WP_000868679.1, WP_000103897.1, BCERE0018_RS20330, WP_000504783.1, WP_000076830.1, BCERE0018_RS24495